AGORA2 Clostridium clostridioforme 2 1 49FAA: O-glycan degradation
Organism: Clostridium clostridioforme 2 1 49FAA
4 reactions and 1 gene.

1. GD1b synthase
   CMP-N-acetyl-beta-neuraminate(2-) + ganglioside GM1 <=> CMP + GD1b + H+  (cytosol)
   Genes: HMPREF9467_RS00210

2. GD2 synthase
   N-Acetyl-D-galactosaminyl-1,4-beta-N-acetylneuraminyl-2,3-alpha-D- galactosyl-1,4-beta-D-glucosylceramide + CMP-N-acetyl-beta-neuraminate(2-) <=> CMP + GD2 + H+  (cytosol)
   Genes: HMPREF9467_RS00210

3. GQ1 synthase
   CMP-N-acetyl-beta-neuraminate(2-) + GT1a <=> CMP + GQ1 + H+  (cytosol)
   Genes: HMPREF9467_RS00210

4. GT1b synthase
   CMP-N-acetyl-beta-neuraminate(2-) + N-acetylneuraminosyl-D-galactosyl-N-acetyl-D-galactosaminyl-(N-acetylneuraminosyl)-D-galactosyl-D-glucosylceramide dianion <=> CMP + GT1b + H+  (cytosol)
   Genes: HMPREF9467_RS00210